guanine and guanosine salvage II in an organism or community that the file does not name
Subsystem of GCA_023347275.1 (dienerlab/2026_strain_course), a genome-scale metabolic model of an organism or community that the file does not name. It holds 19 reactions and 3 genes.

1. Adenosine ribohydrolase, EC 3.2.2.1
   H2O + Adenosine -> Adenine + D-Ribose  (cytosol)
   Genes: CP094468_1_109
   KEGG R01245; MetaNetX MNXR95459

2. Xanthosine ribohydrolase, EC 3.2.2.1
   H2O + Xanthosine <-> D-Ribose + XAN  (cytosol)
   Genes: CP094468_1_109
   KEGG R02143; MetaNetX MNXR105245

3. N-D-ribosylpurine ribohydrolase, EC 3.2.2.1
   H2O + Nebularine <-> D-Ribose + Purine  (cytosol)
   Genes: CP094468_1_109
   KEGG R02341; MetaNetX MNXR107451

4. N-D-ribosylpurine ribohydrolase, EC 3.2.2.1
   H2O + Nebularine <-> Purine + beta-D-Ribofuranose  (cytosol)
   Genes: CP094468_1_109

5. Adenosine ribohydrolase, EC 3.2.2.1
   H2O + Adenosine <-> Adenine + beta-D-Ribofuranose  (cytosol)
   Genes: CP094468_1_109

6. AMP:diphosphate phospho-D-ribosyltransferase, EC 2.4.2.8
   PRPP + Adenine -> PPi + H+ + AMP  (cytosol)
   Genes: CP094468_1_1712
   KEGG R00190; MetaNetX MNXR95482

7. Guanosine ribohydrolase, EC 3.2.2.1
   H2O + Guanosine <-> Guanine + beta-D-Ribofuranose  (cytosol)
   Genes: CP094468_1_109

8. GMP:diphosphate 5-phospho-alpha-D-ribosyltransferase, EC 2.4.2.22
   PRPP + Guanine -> PPi + H+ + GMP  (cytosol)
   Genes: CP094468_1_1712
   KEGG R01229; MetaNetX MNXR100409

9. Inosine ribohydrolase, EC 3.2.2.1
   H2O + Inosine <-> HYXN + beta-D-Ribofuranose  (cytosol)
   Genes: CP094468_1_109

10. IMP:diphosphate phospho-D-ribosyltransferase, EC 2.4.2.8
   PRPP + HYXN -> PPi + H+ + IMP  (cytosol)
   Genes: CP094468_1_1712
   KEGG R01132; MetaNetX MNXR100752

11. Xanthosine ribohydrolase, EC 3.2.2.1
   H2O + Xanthosine <-> XAN + beta-D-Ribofuranose  (cytosol)
   Genes: CP094468_1_109

12. XMP:pyrophosphate phosphoribosyltransferase, EC 2.4.2.22
   PRPP + XAN -> PPi + H+ + XMP  (cytosol)
   Genes: CP094468_1_1712 or CP094468_1_858
   KEGG R02142; MetaNetX MNXR105243

13. N-Ribosylnicotinamide ribohydrolase, EC 3.2.2.1
   H2O + N-Ribosylnicotinamide -> H+ + D-Ribose + Nicotinamide  (cytosol)
   Genes: CP094468_1_109
   KEGG R01273; MetaNetX MNXR106899

14. Guanosine ribohydrolase, EC 3.2.2.1
   H2O + Guanosine -> D-Ribose + Guanine  (cytosol)
   Genes: CP094468_1_109
   KEGG R01677; MetaNetX MNXR100392

15. Inosine ribohydrolase, EC 3.2.2.1
   H2O + Inosine -> D-Ribose + HYXN  (cytosol)
   Genes: CP094468_1_109
   KEGG R01770; MetaNetX MNXR100844

16. 6-thioinosine 5'-monophosphate:diphosphate phospho-D-ribosyltransferase, EC 2.4.2.8
   PRPP + Mercaptopurine <-> PPi + 6-Thioinosine 5'-monophosphate  (cytosol)
   Genes: CP094468_1_1712
   KEGG R08237; MetaNetX MNXR95099

17. 6-methylthiopurine 5'-monophosphate ribonucleotide:diphosphate phospho-D-ribosyltransferase, EC 2.4.2.8
   PRPP + 6-Methylmercaptopurine -> PPi + 6-Methylthioinosine-5'-monophosphate  (cytosol)
   Genes: CP094468_1_1712
   KEGG R08238; MetaNetX MNXR111796

18. 6-thioguanosine monophosphate:diphosphate phospho-D-ribosyltransferase, EC 2.4.2.8
   PRPP + Thioguanine <-> PPi + 6-Thioguanosine monophosphate  (cytosol)
   Genes: CP094468_1_1712
   KEGG R08245; MetaNetX MNXR104799

19. N-ribosylnicotinamide ribohydrolase, EC 3.2.2.1
   H2O + N-Ribosylnicotinamide -> H+ + Nicotinamide + beta-D-Ribofuranose  (cytosol)
   Genes: CP094468_1_109